heterolactic fermentation in an organism or community that the file does not name
Subsystem of Rectum.out.p_ctg.gfa.seq.fa.len.circular.fa.090 (ParkinsonLab/ChickenGIT_modeling), a genome-scale metabolic model of an organism or community that the file does not name. It holds 42 reactions and 11 genes.

reaction | equation | compartment | EC | gene rule | PMID
2-phospho-D-glycerate hydro-lyase (phosphoenolpyruvate-forming) | 2-Phospho-D-glycerate ⇌ H2O + Phosphoenolpyruvate | cytosol | 4.2.1.11 | Rectum_out_p_ctg_gfa_seq_fa_len_circular_1266327_1265062 | -
ATP:pyruvate 2-O-phosphotransferase | H+ + ADP + Phosphoenolpyruvate → ATP + Pyruvate | cytosol | 2.7.1.40 | Rectum_out_p_ctg_gfa_seq_fa_len_circular_1127539_1126178 | -
(S)-Lactate:NAD+ oxidoreductase | NAD + L-Lactate ⇌ H+ + Pyruvate + NADH | cytosol | 1.1.1.27 | Rectum_out_p_ctg_gfa_seq_fa_len_circular_505809_506741 | -
GTP:pyruvate 2-O-phosphotransferase | H+ + Phosphoenolpyruvate + GDP → Pyruvate + GTP | cytosol | 2.7.1.40 | Rectum_out_p_ctg_gfa_seq_fa_len_circular_1127539_1126178 | -
CTP:pyruvate 2-O-phosphotransferase | H+ + Phosphoenolpyruvate + CDP → Pyruvate + CTP | cytosol | 2.7.1.40 | Rectum_out_p_ctg_gfa_seq_fa_len_circular_1127539_1126178 | -
UTP:pyruvate 2-O-phosphotransferase | H+ + UDP + Phosphoenolpyruvate → Pyruvate + UTP | cytosol | 2.7.1.40 | Rectum_out_p_ctg_gfa_seq_fa_len_circular_1127539_1126178 | -
ITP:pyruvate 2-O-phosphotransferase | H+ + Phosphoenolpyruvate + IDP → Pyruvate + ITP | cytosol | 2.7.1.40 | Rectum_out_p_ctg_gfa_seq_fa_len_circular_1127539_1126178 | -
dATP:pyruvate 2-O-phosphotransferase | H+ + Phosphoenolpyruvate + dADP → Pyruvate + dATP | cytosol | 2.7.1.40 | Rectum_out_p_ctg_gfa_seq_fa_len_circular_1127539_1126178 | -
dGTP:pyruvate 2-O-phosphotransferase | H+ + Phosphoenolpyruvate + dGDP → Pyruvate + dGTP | cytosol | 2.7.1.40 | Rectum_out_p_ctg_gfa_seq_fa_len_circular_1127539_1126178 | -
NTP:pyruvate O2-phosphotransferase | H+ + Phosphoenolpyruvate + NDP → Pyruvate + NTP | cytosol | 2.7.1.40 | Rectum_out_p_ctg_gfa_seq_fa_len_circular_1127539_1126178 | -
Ethanol:NAD+ oxidoreductase | NAD + Ethanol ⇌ H+ + NADH + Acetaldehyde | cytosol | 1.1.1.1 | Rectum_out_p_ctg_gfa_seq_fa_len_circular_477059_479638 | -
acetaldehyde:NAD+ oxidoreductase (CoA-acetylating) | NAD + CoA + Acetaldehyde ⇌ H+ + NADH + Acetyl-CoA | cytosol | 1.2.1.10 | Rectum_out_p_ctg_gfa_seq_fa_len_circular_477059_479638 | -
acetyl-CoA:phosphate acetyltransferase | Phosphate + Acetyl-CoA ⇌ CoA + Acetylphosphate | cytosol | 2.3.1.8 | Rectum_out_p_ctg_gfa_seq_fa_len_circular_1001609_1000623 | -
D-glucose-6-phosphate aldose-ketose-isomerase | D-glucose-6-phosphate ⇌ D-fructose-6-phosphate | cytosol | 5.3.1.9 | Rectum_out_p_ctg_gfa_seq_fa_len_circular_790438_791733 | -
beta-D-Glucose 6-phosphate ketol-isomerase | beta-D-Glucose 6-phosphate ⇌ D-fructose-6-phosphate | cytosol | 5.3.1.9 | Rectum_out_p_ctg_gfa_seq_fa_len_circular_790438_791733 | -
Glycerol:NAD+ oxidoreductase | NAD + Glycerol ⇌ H+ + NADH + D-Glyceraldehyde | cytosol | 1.1.1.1 | Rectum_out_p_ctg_gfa_seq_fa_len_circular_477059_479638 | -
D-Glyceraldehyde-3-phosphate:NAD+ oxidoreductase(phosphorylating) | Phosphate + NAD + Glyceraldehyde3-phosphate ⇌ H+ + NADH + 1,3-Bisphospho-D-glycerate | cytosol | 1.2.1.12 | Rectum_out_p_ctg_gfa_seq_fa_len_circular_1272354_1271356 | -
ATP:3-phospho-D-glycerate 1-phosphotransferase | ATP + 3-Phosphoglycerate ⇌ ADP + 1,3-Bisphospho-D-glycerate | cytosol | 2.7.2.3 | Rectum_out_p_ctg_gfa_seq_fa_len_circular_1270989_1269754 | -
butanal:NAD+ oxidoreductase (CoA-acylating) | NAD + CoA + Butanal ⇌ H+ + NADH + Butyryl-CoA | cytosol | 1.2.1.57 | Rectum_out_p_ctg_gfa_seq_fa_len_circular_477050_479632 | -
2,3-bisphospho-D-glycerate 2-phosphohydrolase | H2O + DPG → Phosphate + 2 H+ + 3-Phosphoglycerate | cytosol | 5.4.2.11, 3.1.3.13 | - | -
2-Phospho-D-glycerate 2,3-phosphomutase | 2-Phospho-D-glycerate ⇌ 3-Phosphoglycerate | cytosol | 5.4.2.12 | Rectum_out_p_ctg_gfa_seq_fa_len_circular_1268747_1267248 | -
D-Ribulose-5-phosphate 3-epimerase | D-Ribulose5-phosphate ⇌ D-Xylulose5-phosphate | cytosol | 5.1.3.1 | - | -
Retinol:NAD+ oxidoreductase | NAD + Retinol ⇌ H+ + NADH + Retinal | cytosol | 1.1.1.1 | Rectum_out_p_ctg_gfa_seq_fa_len_circular_477059_479638 | -
Propane-1,3-diol:NAD+ 1-oxidoreductase | H+ + NADH + Propanal ⇌ NAD + Optal | cytosol | 1.1.1.1 | Rectum_out_p_ctg_gfa_seq_fa_len_circular_477059_479638 or Rectum_out_p_ctg_gfa_seq_fa_len_circular_924873_926033 | -
Phenylethylalcohol:NAD+ oxidoreductase | NAD + 2-phenylethanol ⇌ H+ + NADH + alpha-Tolualdehyde | cytosol | 1.1.1.1 | Rectum_out_p_ctg_gfa_seq_fa_len_circular_477059_479638 | -
alpha-D-Glucose 6-phosphate ketol-isomerase | D-glucose-6-phosphate ⇌ beta-D-Glucose 6-phosphate | cytosol | 5.3.1.9 | Rectum_out_p_ctg_gfa_seq_fa_len_circular_790438_791733 | -
3-Mercaptolactate:NAD+ oxidoreductase | NAD + 3-Mercaptolactate ⇌ H+ + NADH + Mercaptopyruvate | cytosol | 1.1.1.27 | Rectum_out_p_ctg_gfa_seq_fa_len_circular_505809_506741 | -
3-Phospho-D-erythronate hydro-lyase | 3-Phospho-D-erythronate ⇌ H2O + Phosphoenol-4-deoxy-3-tetrulosonate | cytosol | 4.2.1.11 | Rectum_out_p_ctg_gfa_seq_fa_len_circular_1266327_1265062 | -
4-Hydroxyphenylethanol:NAD+ oxidoreductase | NAD + Tyrosol ⇌ H+ + NADH + 4-Hydroxyphenylacetaldehyde | cytosol | 1.1.1.1 | Rectum_out_p_ctg_gfa_seq_fa_len_circular_477059_479638 | -
rxn03282 | NAD + 5beta-Cholestane-3alpha,7alpha,26-triol ⇌ H+ + NADH + 3alpha,7alpha-Dihydroxy-5beta-cholestan-26-al | cytosol | 1.1.1.1 | Rectum_out_p_ctg_gfa_seq_fa_len_circular_477059_479638 | -
3,4-Dihydroxyphenylethyleneglycol:NAD+ oxidoreductase | NAD + 3,4-Dihydroxyphenylethyleneglycol ⇌ H+ + NADH + 3,4-Dihydroxymandelaldehyde | cytosol | 1.1.1.1 | Rectum_out_p_ctg_gfa_seq_fa_len_circular_477059_479638 | -
3-Methylbutanol:NAD(P) oxidoreductase | NAD + Isoamyl alcohol ⇌ H+ + NADH + 3-Methylbutanal | cytosol | 1.1.1.1 | Rectum_out_p_ctg_gfa_seq_fa_len_circular_477059_479638 | -
1-hydroxymethylnaphthalene:NAD+ oxidoreductase | NAD + 1-Naphthalenemethanol ⇌ H+ + NADH + 1-Naphthaldehyde | cytosol | 1.1.1.1 | Rectum_out_p_ctg_gfa_seq_fa_len_circular_477059_479638 | -
(2-naphthyl)methanol:NAD+ oxidoreductase | NAD + (2-Naphthyl)methanol ⇌ H+ + NADH + 2-Naphthaldehyde | cytosol | 1.1.1.1 | Rectum_out_p_ctg_gfa_seq_fa_len_circular_477059_479638 | -
Trichloroethanol:NAD+ oxidoreductase | H+ + NADH + Chloral hydrate → H2O + NAD + Trichloroethanol | cytosol | 1.1.1.1 | Rectum_out_p_ctg_gfa_seq_fa_len_circular_477059_479638 | -
alcophosphamide:NAD+ oxidoreductase | H+ + NADH + Aldophosphamide ⇌ NAD + Alcophosphamide | cytosol | 1.1.1.1 | Rectum_out_p_ctg_gfa_seq_fa_len_circular_477059_479638 | -
2-phenyl-1,3-propanediol monocarbamate:NAD+ oxidoreductase | NAD + 2-Phenyl-1,3-propanediol monocarbamate ⇌ H+ + NADH + 3-Carbamoyl-2-phenylpropionaldehyde | cytosol | 1.1.1.1 | Rectum_out_p_ctg_gfa_seq_fa_len_circular_477059_479638 | -
4-hydroxy-5-phenyltetrahydro-1,3-oxazin-2-one:NAD+ oxidoreductase | NAD + 4-Hydroxy-5-phenyltetrahydro-1,3-oxazin-2-one ⇌ H+ + NADH + 5-Phenyl-1,3-oxazinane-2,4-dione | cytosol | 1.1.1.1 | Rectum_out_p_ctg_gfa_seq_fa_len_circular_477059_479638 | -
trans-3-Chloro-2-propene-1-ol:NAD+ oxidoreductase | NAD + trans-3-Chloro-2-propene-1-ol ⇌ H+ + NADH + 3-Chloroallyl aldehyde | cytosol | 1.1.1.1 | Rectum_out_p_ctg_gfa_seq_fa_len_circular_477059_479638 | -
cis-3-Chloro-2-propene-1-ol:NAD+ oxidoreductase | NAD + cis-3-Chloro-2-propene-1-ol ⇌ H+ + NADH + cis-3-Chloroallyl aldehyde | cytosol | 1.1.1.1 | Rectum_out_p_ctg_gfa_seq_fa_len_circular_477059_479638 | -
alpha-D-Glucose 6-phosphate ketol-isomerase | 6-O-phosphonato-alpha-D-glucopyranose ⇌ 6-O-phosphonato-beta-D-fructofuranose | cytosol | 5.3.1.9 | Rectum_out_p_ctg_gfa_seq_fa_len_circular_790438_791733 | -
Ribulose Phosphate 3 Epimerase | L-ribulose-5-phosphate ⇌ L-Xylulose 5-phosphate | cytosol | 5.1.3.1 | - | -

Genes: Rectum_out_p_ctg_gfa_seq_fa_len_circular_1127539_1126178, Rectum_out_p_ctg_gfa_seq_fa_len_circular_477059_479638, Rectum_out_p_ctg_gfa_seq_fa_len_circular_1001609_1000623, Rectum_out_p_ctg_gfa_seq_fa_len_circular_1266327_1265062, Rectum_out_p_ctg_gfa_seq_fa_len_circular_505809_506741, Rectum_out_p_ctg_gfa_seq_fa_len_circular_790438_791733, Rectum_out_p_ctg_gfa_seq_fa_len_circular_1272354_1271356, Rectum_out_p_ctg_gfa_seq_fa_len_circular_477050_479632, Rectum_out_p_ctg_gfa_seq_fa_len_circular_1270989_1269754, Rectum_out_p_ctg_gfa_seq_fa_len_circular_1268747_1267248, Rectum_out_p_ctg_gfa_seq_fa_len_circular_924873_926033